bigModelv3.8b (SandraCastilloPriego/CarveFungi): Reactions with no subsystem (part 6 of 13)
Organism: an organism or community that the file does not name
3079 reactions.

1208. phosphoethanolamine N-methyltransferase
   N,N-dimethylethanolamine phosphate + S-adenosyl-L-methionine zwitterion -> phosphocholine + S-adenosyl-L-homocysteine zwitterion + 2 H+  (cytosol)

1209. 4.4.1.-|4.4.1.14
   S-adenosyl-L-methionine zwitterion -> 1-aminocyclopropane-1-carboxylate + H+ + 5'-S-methyl-5'-thioadenosine  (cytosol)

1210. 3.5.99.7
   1-aminocyclopropane-1-carboxylate + water -> 2-oxobutanoate + ammonium  (cytosol)

1211. GTP 3',8-cyclase [(8S)-3',8-cyclo-7,8-dihydroguanosine 5'-triphosphate-forming]
   GTP(4-) + S-adenosyl-L-methionine zwitterion + NADPH(4-) -> (8S)-3',8-cyclo-7,8-dihydroguanosine 5'-triphosphate + 5'-deoxyadenosine + L-methionine zwitterion + NADP(3-)  (cytosol)

1212. L-ornithine ammonia-lyase (cyclizing L-proline-forming) (4.3.1.12)
   L-ornithinium(1+) -> ammonium + L-proline zwitterion  (cytosol)

1213. L-proline:tRNA(Pro) ligase (AMP-forming) (6.1.1.15)
   ATP(4-) + L-proline zwitterion + TRNA(Pro) -> AMP(2-) + diphosphate(3-) + Pro-tRNA(Pro)  (cytosol)

1214. L-proline:quinone oxidoreductase
   L-proline zwitterion + 1,4-benzoquinone -> (S)-1-pyrroline-5-carboxylate + hydroquinone + H+  (cytosol)

1215. 5.1.1.-|5.1.1.4
   L-proline zwitterion -> D-proline  (cytosol)

1216. 1.14.13.196
   L-ornithinium(1+) + NADPH(4-) + dioxygen -> water + N(5)-hydroxy-L-ornithine + NADP(3-)  (cytosol)

1217. L-piperazate synthase
   N(5)-hydroxy-L-ornithine -> (3S)-1,2-diazinane-3-carboxylate  (cytosol)

1218. 5.1.1.-|5.1.1.12
   L-ornithinium(1+) -> D-ornithine  (cytosol)

1219. Urea amidohydrolase (3.5.1.5)
   water + 2 H+ + Urea -> carbon dioxide + 2 ammonium  (cytosol)

1220. 4.2.1.69
   Urea -> cyanamide + water  (cytosol)

1221. L-Arginine:tRNA(Arg) ligase (AMP-forming) (6.1.1.19)
   L-argininium + ATP(4-) + TRNA(Arg) -> AMP(2-) + Arg-tRNA(Arg) + diphosphate(3-)  (cytosol)

1222. (S)-dihydroorotate:quinone oxidoreductase (1.3.98.1)
   (S)-dihydroorotate + fumarate(2-) -> orotate + succinate(2-)  (cytosol)

1223. nitric-oxide:ferricytochrome-c oxidoreductase (1.7.2.1)
   ferricytochrome c + water + nitric oxide -> ferrocytochrome c + H+ + nitrite  (cytosol)

1224. L-Kynurenine.NADPH:oxygen oxidoreductase (3-hydroxylating) (1.14.13.9)
   L-kynurenine + H+ + NADPH(4-) + dioxygen -> water + 3-hydroxy-L-kynurenine + NADP(3-)  (cytosol)

1225. 3-Hydroxy-L-kynurenine hydrolase (3.7.1.3)
   water + 3-hydroxy-L-kynurenine -> 3-hydroxyanthranilate + L-alanine zwitterion + H+  (cytosol)

1226. 3-Hydroxyanthranilate:oxygen 3.4-oxidoreductase (decyclizing) (1.13.11.6)
   3-hydroxyanthranilate + dioxygen -> aminocarboxymuconate semialdehyde + H+  (cytosol)

1227. 2-Amino-3-carboxymuconate semialdehyde carboxy-lyase (4.1.1.45)
   aminocarboxymuconate semialdehyde + H+ -> 2-aminomuconate semialdehyde + carbon dioxide  (cytosol)

1228. spontaneous
   2-aminomuconate semialdehyde + H+ -> picolinic acid + water  (cytosol)

1229. aminocarboxymuconate semialdehyde conversion
   aminocarboxymuconate semialdehyde -> water + quinolinate(2-)  (cytosol)

1230. (1.14.13.91)
   trans-cinnamate(1-) + H+ + NADPH(4-) + dioxygen -> trans-4-coumarate(1-) + water + NADP(3-)  (cytosol)

1231. alkene monooxygenase (AMO) (1.14.14.-)
   H+ + NADPH(4-) + decane + dioxygen -> water + NADP(3-) + decan-1-ol  (cytosol)

1232. long-chain alcohol oxidase (1.1.3.20)
   decan-1-ol + dioxygen -> decanal + hydrogen peroxide  (cytosol)

1233. alkene monooxygenase (AMO) (1.14.14.-)
   H+ + NADPH(4-) + undecane + dioxygen -> water + NADP(3-) + undecanol  (cytosol)

1234. long-chain alcohol oxidase (1.1.3.20)
   undecanol + dioxygen -> hydrogen peroxide + undecanal  (cytosol)

1235. alkene monooxygenase (AMO) (1.14.14.-)
   H+ + NADPH(4-) + dodecane + dioxygen -> water + NADP(3-) + dodecan-1-ol  (cytosol)

1236. long-chain alcohol oxidase (1.1.3.20)
   dodecan-1-ol + dioxygen -> dodecanal + hydrogen peroxide  (cytosol)

1237. alkene monooxygenase (AMO) (1.14.14.-)
   H+ + NADPH(4-) + tridecane + dioxygen -> water + NADP(3-) + 1-tridecanol  (cytosol)

1238. long-chain alcohol oxidase (1.1.3.20)
   1-tridecanol + dioxygen -> hydrogen peroxide + tridecanal  (cytosol)

1239. alkene monooxygenase (AMO) (1.14.14.-)
   H+ + NADPH(4-) + tetradecane + dioxygen -> water + NADP(3-) + tetradecan-1-ol  (cytosol)

1240. long-chain alcohol oxidase (1.1.3.20)
   tetradecan-1-ol + dioxygen -> hydrogen peroxide + tetradecanal  (cytosol)

1241. alkene monooxygenase (AMO) (1.14.14.-)
   H+ + NADPH(4-) + pentadecane + dioxygen -> water + NADP(3-) + pentadecan-1-ol  (cytosol)

1242. long-chain alcohol oxidase (1.1.3.20)
   pentadecan-1-ol + dioxygen -> hydrogen peroxide + pentadecanal  (cytosol)

1243. alkene monooxygenase (AMO) (1.14.14.-)
   H+ + NADPH(4-) + hexadecane + dioxygen -> water + NADP(3-) + hexadecan-1-ol  (cytosol)

1244. long-chain alcohol oxidase (1.1.3.20)
   hexadecan-1-ol + dioxygen -> hydrogen peroxide + hexadecanal  (cytosol)

1245. alkene monooxygenase (AMO) (1.14.14.-)
   H+ + NADPH(4-) + heptadecane + dioxygen -> water + NADP(3-) + heptadecan-1-ol  (cytosol)

1246. long-chain alcohol oxidase (1.1.3.20)
   heptadecan-1-ol + dioxygen -> hydrogen peroxide + heptadecanal  (cytosol)

1247. alkene monooxygenase (AMO) (1.14.14.-)
   H+ + NADPH(4-) + octadecane + dioxygen -> water + NADP(3-) + octadecan-1-ol  (cytosol)

1248. long-chain alcohol oxidase (1.1.3.20)
   octadecan-1-ol + dioxygen -> hydrogen peroxide + octadecanal + H+  (cytosol)

1249. (1.14.14.96)
   5-O-(4-coumaroyl)shikimate + dioxygen + NADPH(4-) + H+ -> 5-o-caffeoylshikimate + NADP(3-) + water  (cytosol)

1250. ergosta-5,7,24(28)-trien-3beta-ol,NADPH:oxygen oxidoreductase (22,23-dehydrogenating) (1.14.19.41)
   5,7,24(28)-ergostatrienol + H+ + NADPH(4-) + dioxygen -> ergosta-5,7,22,24(28)-tetraen-3beta-ol + 2 water + NADP(3-)  (cytosol)

1251. beta-carotene,donor:oxygen oxidoreductase (echinenone-forming) (1.14.99.63)
   beta-Carotene + 2 NADPH(4-) + 2 dioxygen + 2 H+ -> echinenone + 2 NADP(3-) + 3 water  (cytosol)

1252. (1.14.99.63)
   echinenone + dioxygen -> canthaxanthin + water  (cytosol)

1253. L-Aspartate-4-semialdehyde:NADP+ oxidoreductase (phosphorylating) (1.2.1.11)
   4-phosphonato-L-aspartic acid(2-) + H+ + NADPH(4-) -> L-aspartic acid 4-semialdehyde betaine + NADP(3-) + hydrogenphosphate  (cytosol)

1254. cinnamaldehyde:NADP+ oxidoreductase (CoA-cinnamoylating) (1.2.1.44)
   cinnamoyl-CoA + NADPH(4-) + H+ -> cinnamaldehyde + coenzyme A(4-) + NADP(3-)  (cytosol)

1255. (1.3.1.72)
   zymosterol + NADPH(4-) + H+ -> zymostenol + NADP(3-)  (cytosol)

1256. 5alpha-Cholest-7-en-3beta-ol delta7-delta8-isomerase (5.3.3.5)
   zymostenol -> lathosterol  (cytosol)

1257. dihydrofolate:NADP+ oxidoreductase (1.5.1.3)
   folate(2-) + H+ + NADPH(4-) -> dihydrofolate(2-) + NADP(3-)  (cytosol)

1258. 5.6.7.8-tetrahydrofolate:NADP+ oxidoreductase (1.5.1.3)
   folate(2-) + 2 H+ + 2 NADPH(4-) -> 2 NADP(3-) + (6S)-5,6,7,8-tetrahydrofolate  (cytosol)

1259. trimethylamine:electron-transferring flavoprotein oxidoreductase(demethylating) (1.5.8.2)
   H+ + NADPH(4-) + dioxygen + trimethylamine -> dimethylaminium + formaldehyde + water + NADP(3-)  (cytosol)

1260. NADPH:ferricytochrome oxidoreductase (1.6.2.4)
   ferricytochrome c + 2 NADPH(4-) -> ferrocytochrome c + H+ + 2 NADP(3-)  (cytosol)

1261. NADPH:oxygen oxidoreductase (1.6.3.1)
   H+ + NADPH(4-) + dioxygen -> hydrogen peroxide + NADP(3-)  (cytosol)

1262. (3.1.3.-)
   water + NADPH(4-) -> NADH(2-) + hydrogenphosphate  (cytosol)

1263. torulene conversion
   3 H+ + NADPH(4-) + dioxygen + torulene -> water + 1'-hydroxytorulene + NADP(3-)  (cytosol)

1264. Vanillyl alcohol:oxygen oxidoreductase (1.1.3.38)
   vanillyl alcohol + dioxygen -> vanillin + hydrogen peroxide  (cytosol)

1265. L-tryptophan:oxygen 2.3-oxidoreductase (decyclizing) (1.13.11.11|1.13.11.52)
   dioxygen + L-tryptophan zwitterion -> N-formyl-L-kynurenine zwitterion  (cytosol)

1266. N-Formyl-L-kynurenine amidohydrolase (3.5.1.9)
   N-formyl-L-kynurenine zwitterion + water -> L-kynurenine + formate + H+  (cytosol)

1267. L-Kynurenine hydrolase (3.7.1.3)
   L-kynurenine + water -> L-alanine zwitterion + anthranilate + H+  (cytosol)

1268. Phenylpyruvate:oxygen oxidoreductase (hydroxylating.decarboxylating) (1.13.11.27)
   dioxygen + keto-phenylpyruvate -> (2-hydroxyphenyl)acetate + carbon dioxide  (cytosol)

1269. torulene:oxygen 4'.5'-oxidoreductase (bond-cleaving) (1.13.11.59)
   dioxygen + torulene -> 3-methyl-2-butenal + 4'-apo-beta-carotenal  (cytosol)

1270. beta-carotene:oxygen 15.15'-oxidoreductase (bond-cleaving) (1.13.11.63)
   beta-Carotene + dioxygen -> 2 All-trans-Retinal  (cytosol)

1271. L-tryptophan:oxygen 2-oxidoreductase (decarboxylating) (1.13.12.3)
   dioxygen + L-tryptophan zwitterion -> carbon dioxide + water + Indole-3-acetamide  (cytosol)

1272. Indole-3-acetamide amidohydrolase (3.5.1.4)
   water + Indole-3-acetamide -> indole-3-acetate + ammonium  (cytosol)

1273. (S)-lactate:oxygen 2-oxidoreductase (decarboxylating) (1.13.12.4)
   (S)-lactate + dioxygen -> acetate + carbon dioxide + water  (cytosol)

1274. L-phenylalanine:oxygen 2-oxidoreductase (decarboxylating) (1.13.12.9)
   dioxygen + L-phenylalanine zwitterion -> carbon dioxide + water + 2-phenylacetamide  (cytosol)

1275. 2-phenylacetamide amidohydrolase (3.5.1.4)
   water + 2-phenylacetamide -> ammonium + phenylacetate  (cytosol)

1276. 5-Hydroxy-L-tryptophan decarboxy-lyase (4.1.1.28)
   5-hydroxy-L-tryptophan zwitterion + H+ -> carbon dioxide + serotonin(1+)  (cytosol)

1277. D-fructose 1-phosphate D-glyceraldehyde-3-phosphate-lyase (4.1.2.13)
   D-fructofuranose 1-phosphate(2-) <-> glycerone phosphate + D-glyceraldehyde  (cytosol)

1278. sedoheptulose 1.7-bisphosphate D-glyceraldehyde-3-phosphate-lyase (4.1.2.13)
   glycerone phosphate + D-erythrose 4-phosphate(2-) -> sedoheptulose 1,7-bisphosphate(4-)  (cytosol)

1279. 2.5.1.72
   glycerone phosphate + iminosuccinate -> H+ + 2 water + hydrogenphosphate + quinolinate(2-)  (cytosol)

1280. ATP:D-glyceraldehyde 3-phosphotransferase (2.7.1.28)
   ATP(4-) + D-glyceraldehyde -> ADP(3-) + D-glyceraldehyde 3-phosphate(2-) + H+  (cytosol)

1281. 1.14.13.148
   NADPH(4-) + dioxygen + trimethylamine + H+ -> water + NADP(3-) + trimethylamine N-oxide  (cytosol)

1282. phosphatidylcholine acylhydrolase (3.1.1.4|3.1.1.5)
   2 water + 1,2-diacyl-sn-glycero-3-phosphocholine -> 2 fatty acid + sn-glycero-3-phosphocholine + H+  (cytosol)

1283. phosphatidylcholine 2-acylhydrolase (3.1.1.4)
   water + 1,2-diacyl-sn-glycero-3-phosphocholine -> 1-O-acyl-sn-glycero-3-phosphocholine(1+) + fatty acid  (cytosol)

1284. Acyl-CoA:1-acyl-sn-glycero-3-phosphocholine O-acyltransferase (2.3.1.23)
   1-O-acyl-sn-glycero-3-phosphocholine(1+) + acyl-CoA -> coenzyme A(4-) + H+ + 1,2-diacyl-sn-glycero-3-phosphocholine  (cytosol)

1285. phosphatidylcholine phosphatidohydrolase (3.1.4.4)
   water + 1,2-diacyl-sn-glycero-3-phosphocholine -> choline + phosphatidate + 2 H+  (cytosol)

1286. (3.1.3.4)
   water + phosphatidate -> 1,2-diacyl-sn-glycerol + hydrogenphosphate  (cytosol)

1287. triacylglycerol lipase (3.1.1.3)
   1,2-diacyl-sn-glycerol + water -> 2-monoglyceride + fatty acid  (cytosol)

1288. acyl-CoA:2-acylglycerol O-acyltransferase (2.3.1.22)
   acyl-CoA + 2-monoglyceride + 2 H+ -> 1,2-diacyl-sn-glycerol + coenzyme A(4-)  (cytosol)

1289. artificial
   2-monoglyceride <-> 1-acylglycerol  (cytosol)

1290. 1-acylglycerol acylhydrolase (3.1.1.23)
   1-acylglycerol + water -> fatty acid + glycerol  (cytosol)

1291. Phosphatidate 1 g (monounsaturated) transport
   2 H+ + phosphatidate -> 0.6582 phosphatidate 1 g (monounsaturated)  (cytosol)

1292. Phosphocholine 1 g (monounsaturated) transport
   1,2-diacyl-sn-glycero-3-phosphocholine -> 0.7454 Phosphocholine 1 g (monounsaturated)  (cytosol)

1293. phosphatidylcholine (1-16:0, 2-16:1) [endoplasmic reticulum membrane] SLIME rxn
   1,2-diacyl-sn-glycero-3-phosphocholine -> 0.73204 phosphatidylcholine backbone + 0.51084 chain  (cytosol)

1294. 1-Acyl-sn-glycero-3-phosphocholine acylhydrolase (3.1.1.5)
   1-O-acyl-sn-glycero-3-phosphocholine(1+) + water -> fatty acid + sn-glycero-3-phosphocholine + H+  (cytosol)

1295. phosphatidylethanolamine zwitterion transport
   phosphatidylethanolamine zwitterion -> 0.7033 phosphatidylethanolamine 1 g (monounsaturated)  (cytosol)

1296. phosphatidylethanolamine (1-16:0, 2-16:1) [endoplasmic reticulum membrane] SLIME rxn
   phosphatidylethanolamine zwitterion -> 0.68995 phosphatidylethanolamine backbone + 0.51084 chain  (cytosol)

1297. phospholipase C-type activity (3.1.4.3)
   water + mannose-(inositol-P)2-ceramide, ceramide-1 (24C) -> ceramide A (C24) + D-mannose inositol phosphate 2  (cytosol)

1298. inositol phosphorylceramide synthase (2.7.1.-)
   ceramide A (C24) + 1-phosphatidyl-1D-myo-inositol(1-) -> 1,2-diacyl-sn-glycerol + inositol phosphorylceramide, ceramide-1 (24C)  (cytosol)

1299. inositol-P-ceramide A (C24)  SLIME rxn
   inositol phosphorylceramide, ceramide-1 (24C) -> 0.89426 inositol-P-ceramide backbone + 0.65312 chain  (cytosol)

1300. N-Acylsphingosine amidohydrolase (3.5.1.23)
   ceramide A (C24) + water -> sphinganine(1+) + lignocerate  (cytosol)

1301. acyl-CoA:sphingosine N-acyltransferase (2.3.1.24)
   hexacosanoyl-CoA + sphinganine(1+) -> ceramide A (C26) + coenzyme A(4-) + H+  (cytosol)

1302. inositol phosphorylceramide synthase (2.7.1.-)
   ceramide A (C26) + 1-phosphatidyl-1D-myo-inositol(1-) -> 1,2-diacyl-sn-glycerol + inositol phosphorylceramide, ceramide-1 (26C)  (cytosol)

1303. Mannosyl phosphorylinositol ceramide synthase (2.4.1.-)
   GDP-alpha-D-mannose(2-) + inositol phosphorylceramide, ceramide-1 (26C) -> GDP(3-) + H+ + mannose-inositol phosphorylceramide, ceramide-1 (26C)  (cytosol)

1304. mannosylinositol phosphoceramide inositolphosphotransferase (2.7.1.-)
   mannose-inositol phosphorylceramide, ceramide-1 (26C) + 1-phosphatidyl-1D-myo-inositol(1-) -> 1,2-diacyl-sn-glycerol + mannose-(inositol-P)2-ceramide, ceramide-1 (26C)  (cytosol)

1305. phospholipase C-type activity (3.1.4.3)
   water + mannose-(inositol-P)2-ceramide, ceramide-1 (26C) -> ceramide A (C26) + D-mannose inositol phosphate 2  (cytosol)

1306. N-Acylsphingosine amidohydrolase (3.5.1.23)
   ceramide A (C26) + water -> cerotate + sphinganine(1+)  (cytosol)

1307. acyl-CoA:sphingosine N-acyltransferase (2.3.1.24|2.3.1.291)
   sphinganine(1+) + tetracosanoyl-CoA -> ceramide A (C24) + coenzyme A(4-) + H+  (cytosol)

1308. ceramide-1 hydroxylase (24C)
   ceramide A (C24) + H+ + NADPH(4-) + dioxygen -> ceramide B (C24) + water + NADP(3-)  (cytosol)

1309. N-Acylsphingosine amidohydrolase (3.5.1.23)
   ceramide B (C24) + water -> phytosphingosine(1+) + lignocerate  (cytosol)

1310. acyl-CoA:sphingosine N-acyltransferase (2.3.1.24|2.3.1.291)
   hexacosanoyl-CoA + phytosphingosine(1+) -> ceramide B (C26) + coenzyme A(4-) + H+  (cytosol)

1311. inositol phosphorylceramide synthase (2.7.1.-)
   ceramide B (C26) + 1-phosphatidyl-1D-myo-inositol(1-) -> 1,2-diacyl-sn-glycerol + inositol phosphorylceramide, ceramide-2 (26C)  (cytosol)

1312. Mannosyl phosphorylinositol ceramide synthase (2.4.1.-)
   GDP-alpha-D-mannose(2-) + inositol phosphorylceramide, ceramide-2 (26C) -> GDP(3-) + H+ + mannose-inositol phosphorylceramide, ceramide-2 (26C)  (cytosol)

1313. mannosylinositol phosphoceramide inositolphosphotransferase (2.7.1.-)
   mannose-inositol phosphorylceramide, ceramide-2 (26C) + 1-phosphatidyl-1D-myo-inositol(1-) + 2 H+ -> 1,2-diacyl-sn-glycerol + mannose-(inositol-P)2-ceramide, ceramide-2 (26C)  (cytosol)

1314. phospholipase C-type activity (3.1.4.3)
   water + mannose-(inositol-P)2-ceramide, ceramide-2 (26C) -> ceramide B (C26) + D-mannose inositol phosphate 2  (cytosol)

1315. N-Acylsphingosine amidohydrolase (3.5.1.23)
   ceramide B (C26) + water -> cerotate + phytosphingosine(1+)  (cytosol)

1316. ceramide-3 synthase (26C)
   ceramide B (C26) + H+ + NADPH(4-) + dioxygen -> ceramide C (C26) + water + NADP(3-)  (cytosol)

1317. N-Acylsphingosine amidohydrolase (3.5.1.23)
   ceramide C (C26) + water -> sphingosine(1+) + cerotate  (cytosol)

1318. ATP:sphingosine 1-phosphotransferase (2.7.1.91)
   ATP(4-) + sphingosine(1+) -> ADP(3-) + H+ + sphingosine 1-phosphate(1-)  (cytosol)

1319. (3.1.3.4|3.1.3.-)
   sphingosine 1-phosphate(1-) + water -> sphingosine(1+) + hydrogenphosphate  (cytosol)

1320. sphingosine-1-phosphate palmitaldehyde-lyase (phosphoethanolamine-forming) (4.1.2.27)
   sphingosine 1-phosphate(1-) -> O-phosphonatoethanaminium(1-) + hexadecenal  (cytosol)

1321. ceramide-4 synthase (26C)
   ceramide C (C26) + H+ + NADPH(4-) + dioxygen -> ceramide D (C26) + water + NADP(3-)  (cytosol)

1322. inositol phosphorylceramide synthase (2.7.1.-)
   ceramide D (C26) + 1-phosphatidyl-1D-myo-inositol(1-) -> 1,2-diacyl-sn-glycerol + inositol phosphorylceramide, ceramide-4 (26C)  (cytosol)

1323. Mannosyl phosphorylinositol ceramide synthase (2.4.1.-)
   GDP-alpha-D-mannose(2-) + inositol phosphorylceramide, ceramide-4 (26C) -> GDP(3-) + H+ + mannose-inositol phosphorylceramide, ceramide-4 (26C)  (cytosol)

1324. mannosylinositol phosphoceramide inositolphosphotransferase (2.7.1.-)
   mannose-inositol phosphorylceramide, ceramide-4 (26C) + 1-phosphatidyl-1D-myo-inositol(1-) + 2 H+ -> 1,2-diacyl-sn-glycerol + mannose-(inositol-P)2-ceramide, ceramide-4 (26C)  (cytosol)

1325. phospholipase C-type activity (3.1.4.3)
   water + mannose-(inositol-P)2-ceramide, ceramide-4 (26C) -> ceramide D (C26) + D-mannose inositol phosphate 2  (cytosol)

1326. ceramide-4 (C26)  SLIME rxn
   ceramide D (C26) -> 0.72819 ceramide backbone + 0.68118 chain  (cytosol)

1327. phospholipase C-type activity (3.1.4.3)
   water + mannose-inositol phosphorylceramide, ceramide-4 (26C) -> ceramide D (C26) + D-mannose inositol phosphate 1  (cytosol)

1328. mannosylinositol phosphorylceramide D (C26) SLIME rxn
   mannose-inositol phosphorylceramide, ceramide-4 (26C) -> 1.1325 mannosylinositol phosphorylceramide backbone + 0.68118 chain  (cytosol)

1329. inositol-P-ceramide D (C26)  SLIME rxn
   inositol phosphorylceramide, ceramide-4 (26C) -> 0.97032 inositol-P-ceramide backbone + 0.68118 chain  (cytosol)

1330. ceramide-3 (C26)  SLIME rxn
   ceramide C (C26) -> 0.71219 ceramide backbone + 0.68118 chain  (cytosol)

1331. ceramide-2 (C26)  SLIME rxn
   ceramide B (C26) -> 0.6962 ceramide backbone + 0.68118 chain  (cytosol)

1332. phospholipase C-type activity (3.1.4.3)
   water + mannose-inositol phosphorylceramide, ceramide-2 (26C) -> ceramide B (C26) + D-mannose inositol phosphate 1  (cytosol)

1333. mannosylinositol phosphorylceramide B (C26) SLIME rxn
   mannose-inositol phosphorylceramide, ceramide-2 (26C) -> 1.1005 mannosylinositol phosphorylceramide backbone + 0.68118 chain  (cytosol)

1334. inositol-P-ceramide B (C26)  SLIME rxn
   inositol phosphorylceramide, ceramide-2 (26C) -> 0.93832 inositol-P-ceramide backbone + 0.68118 chain  (cytosol)

1335. ceramide-3 synthase (24C)
   ceramide B (C24) + H+ + NADPH(4-) + dioxygen -> ceramide C (C24) + water + NADP(3-)  (cytosol)

1336. N-Acylsphingosine amidohydrolase (3.5.1.23)
   ceramide C (C24) + water -> sphingosine(1+) + lignocerate  (cytosol)

1337. ceramide-4 synthase (24C)
   ceramide C (C24) + H+ + NADPH(4-) + dioxygen -> ceramide D (C24) + water + NADP(3-)  (cytosol)

1338. inositol phosphorylceramide synthase (2.7.1.-)
   ceramide D (C24) + 1-phosphatidyl-1D-myo-inositol(1-) -> 1,2-diacyl-sn-glycerol + inositol phosphorylceramide, ceramide-4 (24C)  (cytosol)

1339. Mannosyl phosphorylinositol ceramide synthase (2.4.1.-)
   GDP-alpha-D-mannose(2-) + inositol phosphorylceramide, ceramide-4 (24C) -> GDP(3-) + H+ + mannose-inositol phosphorylceramide, ceramide-4 (24C)  (cytosol)

1340. mannosylinositol phosphoceramide inositolphosphotransferase (2.7.1.-)
   mannose-inositol phosphorylceramide, ceramide-4 (24C) + 1-phosphatidyl-1D-myo-inositol(1-) + 2 H+ -> 1,2-diacyl-sn-glycerol + mannose-(inositol-P)2-ceramide, ceramide-4 (24C)  (cytosol)

1341. phospholipase C-type activity (3.1.4.3)
   water + mannose-(inositol-P)2-ceramide, ceramide-4 (24C) -> ceramide D (C24) + D-mannose inositol phosphate 2  (cytosol)

1342. ceramide-4 (C24)  SLIME rxn
   ceramide D (C24) -> 0.70014 ceramide backbone + 0.65312 chain  (cytosol)

1343. phospholipase C-type activity (3.1.4.3)
   water + mannose-inositol phosphorylceramide, ceramide-4 (24C) -> ceramide D (C24) + D-mannose inositol phosphate 1  (cytosol)

1344. mannosylinositol phosphorylceramide D (C24) SLIME rxn
   mannose-inositol phosphorylceramide, ceramide-4 (24C) -> 1.1044 mannosylinositol phosphorylceramide backbone + 0.65312 chain  (cytosol)

1345. inositol-P-ceramide D (C24)  SLIME rxn
   inositol phosphorylceramide, ceramide-4 (24C) -> 0.94226 inositol-P-ceramide backbone + 0.65312 chain  (cytosol)

1346. ceramide-3 (C24)  SLIME rxn
   ceramide C (C24) -> 0.68414 ceramide backbone + 0.65312 chain  (cytosol)

1347. ceramide-2 (C24)  SLIME rxn
   ceramide B (C24) -> 0.66814 ceramide backbone + 0.65312 chain  (cytosol)

1348. ceramide-1 (C24)  SLIME rxn
   ceramide A (C24) -> 0.65214 ceramide backbone + 0.65312 chain  (cytosol)

1349. ATP:sphinganine 1-phosphotransferase (2.7.1.91)
   ATP(4-) + sphinganine(1+) -> ADP(3-) + H+ + sphinganine 1-phosphate  (cytosol)

1350. 3-sn-phosphatidate phosphohydrolase (3.1.3.4)
   water + sphinganine 1-phosphate -> hydrogenphosphate + sphinganine(1+)  (cytosol)

1351. phytosphingosine synthesis
   H+ + NADPH(4-) + dioxygen + sphinganine(1+) -> water + NADP(3-) + phytosphingosine(1+)  (cytosol)

1352. Sphinganine-1-phosphate pamlmitaldehyde-lyase (4.1.2.27)
   sphinganine 1-phosphate -> O-phosphonatoethanaminium(1-) + hexadecanal  (cytosol)

1353. ceramide-1 hydroxylase (26C)
   ceramide A (C26) + H+ + NADPH(4-) + dioxygen -> ceramide B (C26) + water + NADP(3-)  (cytosol)

1354. phospholipase C-type activity (3.1.4.3)
   water + mannose-inositol phosphorylceramide, ceramide-1 (26C) -> ceramide A (C26) + D-mannose inositol phosphate 1  (cytosol)

1355. mannosylinositol phosphorylceramide A (C26) SLIME rxn
   mannose-inositol phosphorylceramide, ceramide-1 (26C) -> 1.0724 mannosylinositol phosphorylceramide backbone + 0.68118 chain  (cytosol)

1356. inositol-P-ceramide A (C26)  SLIME rxn
   inositol phosphorylceramide, ceramide-1 (26C) -> 0.92232 inositol-P-ceramide backbone + 0.68118 chain  (cytosol)

1357. phospholipase C-type activity (3.1.4.3)
   water + mannose-inositol phosphorylceramide, ceramide-1 (24C) -> ceramide A (C24) + D-mannose inositol phosphate 1  (cytosol)

1358. mannosylinositol phosphorylceramide A (C24) SLIME rxn
   mannose-inositol phosphorylceramide, ceramide-1 (24C) -> 1.0564 mannosylinositol phosphorylceramide backbone + 0.65312 chain  (cytosol)

1359. Mannosyl phosphorylinositol ceramide synthase (2.4.1.-)
   GDP-alpha-D-mannose(2-) + inositol phosphorylceramide, ceramide-2 (24C) -> GDP(3-) + H+ + mannose-inositol phosphorylceramide, ceramide-2 (24C)  (cytosol)

1360. mannosylinositol phosphoceramide inositolphosphotransferase (2.7.1.-)
   mannose-inositol phosphorylceramide, ceramide-2 (24C) + 1-phosphatidyl-1D-myo-inositol(1-) + 2 H+ -> 1,2-diacyl-sn-glycerol + mannose-(inositol-P)2-ceramide, ceramide-2 (24C)  (cytosol)

1361. phospholipase C-type activity (3.1.4.3)
   water + mannose-(inositol-P)2-ceramide, ceramide-2 (24C) -> ceramide B (C24) + D-mannose inositol phosphate 2  (cytosol)

1362. phospholipase C-type activity (3.1.4.3)
   water + mannose-inositol phosphorylceramide, ceramide-2 (24C) -> ceramide B (C24) + D-mannose inositol phosphate 1  (cytosol)

1363. mannosylinositol phosphorylceramide B (C24) SLIME rxn
   mannose-inositol phosphorylceramide, ceramide-2 (24C) -> 1.0845 mannosylinositol phosphorylceramide backbone + 0.65312 chain  (cytosol)

1364. Mannosyl phosphorylinositol ceramide synthase (2.4.1.-)
   GDP-alpha-D-mannose(2-) + inositol phosphorylceramide, ceramide-3 (24C) -> GDP(3-) + H+ + mannose-inositol phosphorylceramide, ceramide-3 (24C)  (cytosol)

1365. mannosylinositol phosphoceramide inositolphosphotransferase (2.7.1.-)
   mannose-inositol phosphorylceramide, ceramide-3 (24C) + 1-phosphatidyl-1D-myo-inositol(1-) + 2 H+ -> 1,2-diacyl-sn-glycerol + mannose-(inositol-P)2-ceramide, ceramide-3 (24C)  (cytosol)

1366. phospholipase C-type activity (3.1.4.3)
   water + mannose-(inositol-P)2-ceramide, ceramide-3 (24C) -> ceramide C (C24) + D-mannose inositol phosphate 2  (cytosol)

1367. phospholipase C-type activity (3.1.4.3)
   water + mannose-inositol phosphorylceramide, ceramide-3 (24C) -> ceramide C (C24) + D-mannose inositol phosphate 1  (cytosol)

1368. mannosylinositol phosphorylceramide C (C24) SLIME rxn
   mannose-inositol phosphorylceramide, ceramide-3 (24C) -> 1.0884 mannosylinositol phosphorylceramide backbone + 0.65312 chain  (cytosol)

1369. Mannosyl phosphorylinositol ceramide synthase (2.4.1.-)
   GDP-alpha-D-mannose(2-) + inositol phosphorylceramide, ceramide-3 (26C) -> GDP(3-) + H+ + mannose-inositol phosphorylceramide, ceramide-3 (26C)  (cytosol)

1370. mannosylinositol phosphoceramide inositolphosphotransferase (2.7.1.-)
   mannose-inositol phosphorylceramide, ceramide-3 (26C) + 1-phosphatidyl-1D-myo-inositol(1-) + 2 H+ -> 1,2-diacyl-sn-glycerol + mannose-(inositol-P)2-ceramide, ceramide-3 (26C)  (cytosol)

1371. phospholipase C-type activity (3.1.4.3)
   water + mannose-(inositol-P)2-ceramide, ceramide-3 (26C) -> ceramide C (C26) + D-mannose inositol phosphate 2  (cytosol)

1372. phospholipase C-type activity (3.1.4.3)
   water + mannose-inositol phosphorylceramide, ceramide-3 (26C) -> ceramide C (C26) + D-mannose inositol phosphate 1  (cytosol)

1373. mannosylinositol phosphorylceramide C (C26) SLIME rxn
   mannose-inositol phosphorylceramide, ceramide-3 (26C) -> 1.1165 mannosylinositol phosphorylceramide backbone + 0.68118 chain  (cytosol)

1374. ATP:D-fructose 1-phosphotransferase (2.7.1.3)
   ATP(4-) + D-fructose -> ADP(3-) + D-fructofuranose 1-phosphate(2-) + H+  (cytosol)

1375. (3.1.3.68)
   D-fructofuranose 1-phosphate(2-) + water -> D-fructose + hydrogenphosphate  (cytosol)

1376. inositol-P-ceramide C (C26)  SLIME rxn
   inositol phosphorylceramide, ceramide-3 (26C) -> 0.95432 inositol-P-ceramide backbone + 0.68118 chain  (cytosol)

1377. acyl-coa hydrolase (3.1.2.20)
   water + hexacosanoyl-CoA -> coenzyme A(4-) + H+ + cerotate  (cytosol)

1378. 1-(5-phospho-D-ribosyl)-5-amino-4-imidazolecarboxylate carboxy-lyase (4.1.1.21)
   5-amino-1-(5-phosphonato-D-ribosyl)imidazol-3-ium + ATP(4-) + carbon dioxide + water -> 5-amino-1-(5-phosphonato-D-ribosyl)imidazolium-4-carboxylate(2-) + ADP(3-) + 2 H+ + hydrogenphosphate  (cytosol)

1379. ATP:D-xylulose 5-phosphotransferase (2.7.1.17)
   ATP(4-) + D-xylulose -> ADP(3-) + H+ + D-xylulose 5-phosphate  (cytosol)

1380. D-xylulose 5-phosphate D-glyceraldehyde-3-phosphate-lyase (adding phosphate acetyl-phosphate-forming) (4.1.2.9)
   hydrogenphosphate + D-xylulose 5-phosphate -> acetyl phosphate(2-) + D-glyceraldehyde 3-phosphate(2-) + water  (cytosol)

1381. D-Ribulose-5-phosphate 3-epimerase (5.1.3.1)
   D-ribulose 5-phosphate <-> D-xylulose 5-phosphate  (cytosol)

1382. L-rhamno-1.4-lactone lactonohydrolase (3.1.1.65)
   water + L-rhamnono-1,4-lactone -> H+ + L-rhamnonate  (cytosol)

1383. L-Rhamnonate hydro-lyase (4.2.1.90)
   L-rhamnonate -> water + 2-dehydro-3-deoxy-L-rhamnonate  (cytosol)

1384. L-Glutamine:tRNA(Gln) ligase (AMP-forming) (6.1.1.18)
   ATP(4-) + L-glutamine zwitterion + TRNA(Gln) -> AMP(2-) + Gln-tRNA(Gln) + diphosphate(3-)  (cytosol)

1385. L-aspartate:L-glutamine amido-ligase (AMP-forming) (6.3.5.4)
   L-aspartate + ATP(4-) + L-glutamine zwitterion + water -> AMP(2-) + L-asparagine zwitterion + L-glutamate + H+ + diphosphate(3-)  (cytosol)

1386. L-asparagine amidohydrolase (3.5.1.1|3.5.1.38|3.5.5.4)
   L-asparagine zwitterion + water -> L-aspartate + ammonium  (cytosol)

1387. L-Aspartic acid:oxygen oxidoreductase (deaminating) (1.4.3.2)
   L-aspartate + water + dioxygen -> hydrogen peroxide + ammonium + oxaloacetate(2-)  (cytosol)

1388. carbamoyl-phosphate:L-aspartate carbamoyltransferase (2.1.3.2)
   L-aspartate + carbamoyl phosphate(2-) -> N-carbamoyl-L-aspartate(2-) + H+ + hydrogenphosphate  (cytosol)

1389. (S)-dihydroorotate amidohydrolase (3.5.2.3)
   N-carbamoyl-L-aspartate(2-) + H+ <-> (S)-dihydroorotate + water  (cytosol)

1390. dihydroorotate dehydrogenase, molecular oxygen can replace fumarate (1.3.98.1)
   (S)-dihydroorotate + dioxygen -> hydrogen peroxide + orotate  (cytosol)

1391. ATP:L-aspartate 4-phosphotransferase (2.7.2.4)
   L-aspartate + ATP(4-) -> 4-phosphonato-L-aspartic acid(2-) + ADP(3-)  (cytosol)

1392. L-aspartate 1-carboxy-lyase (beta-alanine-forming) (4.1.1.11|4.1.1.15)
   L-aspartate + H+ -> beta-alanine zwitterion + carbon dioxide  (cytosol)

1393. L-aspartate ammonia-lyase (fumarate-forming) (4.3.1.1)
   L-aspartate -> fumarate(2-) + ammonium  (cytosol)

1394. L-Aspartate:tRNA(Asp) ligase (AMP-forming) (6.1.1.12|6.1.1.23)
   L-aspartate + ATP(4-) + TRNA(Asp) -> AMP(2-) + Asp-tRNA(Asp) + diphosphate(3-)  (cytosol)

1395. 6.3.1.-|6.3.1.1
   ATP(4-) + L-aspartate + ammonium -> AMP(2-) + diphosphate(3-) + H+ + L-asparagine zwitterion  (cytosol)

1396. L-Asparagine:tRNA(Asn) ligase (AMP-forming) (6.1.1.22)
   L-asparagine zwitterion + ATP(4-) + TRNA(Asn) -> AMP(2-) + Asn-tRNA(Asn) + diphosphate(3-)  (cytosol)

1397. 1.4.3.-|1.4.3.16
   L-aspartate + dioxygen -> hydrogen peroxide + iminosuccinate  (cytosol)

1398. 5.1.1.-|5.1.1.13
   L-aspartate -> D-aspartate zwitterion  (cytosol)

1399. HCO3-:L-glutamine amido-ligase (ADP-forming. carbamate-phosphorylating) (6.3.5.5)
   2 ATP(4-) + L-glutamine zwitterion + water + hydrogencarbonate -> 2 ADP(3-) + carbamoyl phosphate(2-) + L-glutamate + 2 H+ + hydrogenphosphate  (cytosol)

1400. L-histidinol-phosphate phosphohydrolase (3.1.3.15)
   water + L-histidinol phosphate(1-) -> L-histidinol(1+) + hydrogenphosphate  (cytosol)

1401. L-Leucine:tRNA(Leu) ligase (AMP-forming) (6.1.1.4)
   ATP(4-) + L-leucine zwitterion + TRNA(Leu) -> AMP(2-) + Leu-tRNA(Leu) + diphosphate(3-)  (cytosol)

1402. 3-(indol-3-yl)pyruvate carboxy-lyase [(2-indol-3-yl)acetaldehyde-forming] (4.1.1.43|4.1.1.74)
   H+ + 3-(indol-3-yl)pyruvate -> carbon dioxide + indol-3-ylacetaldehyde  (cytosol)

1403. 1.14.13.168
   H+ + 3-(indol-3-yl)pyruvate + NADPH(4-) + dioxygen -> indole-3-acetate + carbon dioxide + water + NADP(3-)  (cytosol)

1404. L-Valine:tRNAVal ligase (AMP-forming) (6.1.1.9)
   ATP(4-) + TRNA(Val) + L-valine zwitterion -> AMP(2-) + diphosphate(3-) + Val-tRNA(Val)  (cytosol)

1405. IDP phosphohydrolase (3.6.1.5|3.6.1.6|3.6.1.64)
   water + IDP(3-) -> H+ + IMP(2-) + hydrogenphosphate  (cytosol)

1406. GTP 7,8-8,9-dihydrolase(3.5.4.16)
   GTP(4-) + water -> 7,8-dihydroneopterin 3'-triphosphate(4-) + formate + H+  (cytosol)

1407. 7,8-dihydroneopterin-3'-triphosphate phosphohydrolase (alkaline optimum) (3.6.1.-)
   7,8-dihydroneopterin 3'-triphosphate(4-) + 3 water -> 7,8-dihydroneopterin + 3 hydrogenphosphate + 2 H+  (cytosol)

1408. 7,8-dihydroneopterin glycolaldehyde-lyase [6-(hydroxymethyl)-7,8-dihydropterin-forming] (4.1.2.25)
   7,8-dihydroneopterin -> 2-amino-6-(hydroxymethyl)-7,8-dihydropteridin-4-one + glycolaldehyde  (cytosol)

1409. 6-(hydroxymethyl)-7.8-dihydropterin:4-aminobenzoate 2-amino-4-hydroxydihydropteridine-6-methenyltransferase (2.5.1.15)
   2-amino-6-(hydroxymethyl)-7,8-dihydropteridin-4-one + 4-aminobenzoate -> 7,8-dihydropteroate + water  (cytosol)

1410. ATP:6-hydroxymethyl-7.8-dihydropterin 6'-diphosphotransferase (2.7.6.3)
   2-amino-6-(hydroxymethyl)-7,8-dihydropteridin-4-one + ATP(4-) -> (7,8-dihydropterin-6-yl)methyl diphosphate(3-) + AMP(2-) + H+  (cytosol)

1411. (7.8-dihydropterin-6-yl)methyl diphosphate:4-aminobenzoate 2-amino-4-hydroxy-7.8-dihydropteridine-6-methenyltransferase (2.5.1.15)
   (7,8-dihydropterin-6-yl)methyl diphosphate(3-) + 4-aminobenzoate -> 7,8-dihydropteroate + diphosphate(3-)  (cytosol)

1412. GTP 7.8-8.9-dihydrolase (diphosphate-forming) (3.5.4.25)
   GTP(4-) + 3 water -> 2,5-diamino-4-hydroxy-6-(5-phosphonatoribosylamino)pyrimidine + formate + 2 H+ + diphosphate(3-)  (cytosol)

1413. (3.6.1.5|3.6.5.1|3.6.5.2|3.6.5.3|3.6.5.4|3.6.5.5|3.6.5.6)
   GTP(4-) + water -> GDP(3-) + H+ + hydrogenphosphate  (cytosol)

1414. Apyrase(3.6.1.5)
   GTP(4-) + 2 water -> GMP(2-) + 2 H+ + 2 hydrogenphosphate  (cytosol)

1415. GTP diphosphate-lyase (cyclizing; 3'.5'-cyclic-GMP-forming) (4.6.1.2)
   GTP(4-) -> 3',5'-cyclic GMP(1-) + diphosphate(3-)  (cytosol)

1416. Guanosine 3'.5'-cyclic phosphate 5'-nucleotidohydrolase (3.1.4.17|3.1.4.35)
   3',5'-cyclic GMP(1-) + water -> GMP(2-) + H+  (cytosol)

1417. Guanine aminohydrolase (3.5.4.3)
   guanine + water + H+ -> ammonium + 9H-xanthine  (cytosol)

1418. triphosphate phosphohydrolase
   triphosphate + water -> diphosphate(3-) + hydrogenphosphate  (cytosol)

1419. dATP:cytidine 5'-phosphotransferase (2.7.1.48)
   cytidine + dATP(4-) -> CMP(2-) + dADP(3-) + H+  (cytosol)

1420. ITP:cytidine 5'-phosphotransferase (2.7.1.48)
   cytidine + ITP(4-) -> CMP(2-) + H+ + IDP(3-)  (cytosol)

1421. dTTP:cytidine 5'-phosphotransferase (2.7.1.48)
   cytidine + dTTP(4-) -> CMP(2-) + dTDP(3-) + H+  (cytosol)

1422. ATP:dTDP phosphotransferase (2.7.4.6)
   ATP(4-) + dTDP(3-) -> ADP(3-) + dTTP(4-)  (cytosol)

1423. dTTP:uridine 5'-phosphotransferase (2.7.1.48)
   dTTP(4-) + uridine -> dTDP(3-) + H+ + UMP(2-)  (cytosol)

1424. dTDP phosphohydrolase (3.6.1.5)
   dTDP(3-) + water -> dTMP(2-) + H+ + hydrogenphosphate  (cytosol)

1425. dTTP nucleotidohydrolase (3.6.1.5)
   dTTP(4-) + water -> dTDP(3-) + H+ + hydrogenphosphate  (cytosol)

1426. dTTP diphosphohydrolase (3.6.1.9)
   dTTP(4-) + water -> dTMP(2-) + H+ + diphosphate(3-)  (cytosol)

1427. Cytidine ribohydrolase (3.2.2.8)
   cytidine + water -> cytosine + D-ribose  (cytosol)

1428. Cytosine aminohydrolase (3.5.4.1)
   cytosine + water + H+ -> ammonium + uracil  (cytosol)

1429. Cytidine aminohydrolase (3.5.4.5)
   cytidine + water + H+ -> ammonium + uridine  (cytosol)

1430. ITP:uridine 5'-phosphotransferase (2.7.1.48)
   ITP(4-) + uridine -> H+ + IDP(3-) + UMP(2-)  (cytosol)

1431. dATP:uridine 5'-phosphotransferase (2.7.1.48)
   dATP(4-) + uridine -> dADP(3-) + H+ + UMP(2-)  (cytosol)

1432. ATP:uridine 5'-phosphotransferase (2.7.1.48)
   ATP(4-) + uridine -> ADP(3-) + H+ + UMP(2-)  (cytosol)

1433. ATP:1-phosphatidyl-1D-myo-inositol 3-phosphotransferase (2.7.1.137|2.7.1.154)
   ATP(4-) + 1-phosphatidyl-1D-myo-inositol(1-) -> ADP(3-) + H+ + 1-phosphatidyl-1D-myo-inositol 3-phosphate(3-)  (cytosol)

1434. ATP:1-phosphatidyl-1D-myo-inositol-3-phosphate 5-phosphotransferase (2.7.1.150)
   ATP(4-) + 1-phosphatidyl-1D-myo-inositol 3-phosphate(3-) -> ADP(3-) + H+ + 1-phosphatidyl-1D-myo-inositol 3,5-bisphosphate(5-)  (cytosol)

1435. phosphatidylinositol 3.5-bisphosphate 5-phosphatase (3.1.3.-)
   water + 1-phosphatidyl-1D-myo-inositol 3,5-bisphosphate(5-) -> hydrogenphosphate + 1-phosphatidyl-1D-myo-inositol 3-phosphate(3-)  (cytosol)

1436. 1-Phosphatidyl-1D-myo-inositol 3-phosphate 3-phosphohydrolase (3.1.3.64|3.1.3.67)
   water + 1-phosphatidyl-1D-myo-inositol 3-phosphate(3-) -> hydrogenphosphate + 1-phosphatidyl-1D-myo-inositol(1-)  (cytosol)

1437. ATP:1-Phosphatidyl-1D-myo-inositol 4-phosphotransferase (2.7.1.67)
   ATP(4-) + 1-phosphatidyl-1D-myo-inositol(1-) -> ADP(3-) + H+ + 1-phosphatidyl-1D-myo-inositol 4-phosphate(3-)  (cytosol)

1438. ATP:1-phosphatidyl-1D-myo-inositol-4-phosphate 5-phosphotransferase (2.7.1.68)
   ATP(4-) + 1-phosphatidyl-1D-myo-inositol 4-phosphate(3-) -> ADP(3-) + H+ + 1-phosphatidyl-1D-myo-inositol 4,5-bisphosphate(5-)  (cytosol)

1439. Phosphatidyl-myo-inositol-4.5-bisphosphate 4-phosphohydrolase (3.1.3.36)
   water + 1-phosphatidyl-1D-myo-inositol 4,5-bisphosphate(5-) -> hydrogenphosphate + 1-phosphatidyl-1D-myo-inositol 4-phosphate(3-)  (cytosol)

1440. phosphatidyl-myo-inositol-4-phosphate 4-phosphohydrolase (3.1.3.-)
   water + 1-phosphatidyl-1D-myo-inositol 4-phosphate(3-) -> hydrogenphosphate + 1-phosphatidyl-1D-myo-inositol(1-)  (cytosol)

1441. 1-Phosphatidyl-D-myo-inositol inositolphosphohydrolase (3.1.4.3|3.1.4.11|4.6.1.13)
   water + 1-phosphatidyl-1D-myo-inositol(1-) -> 1,2-diacyl-sn-glycerol + H+ + 1D-myo-inositol 1-phosphate  (cytosol)

1442. 1-phosphatidyl-1D-myo-inositol 1 gram (monounsaturated)
   H+ + 1-phosphatidyl-1D-myo-inositol(1-) -> 0.8214 1-phosphatidyl-1D-myo-inositol 1 gram (monounsaturated)  (cytosol)